E. coli iJR904 (bioasp/meneco-pp), a genome-scale metabolic model of an organism or community that the file does not name: subsystems with one or two reactions
The model file names no subsystems; reactions are grouped by the subsystem or pathway that their identifiers have in BiGG, VMH, KEGG or MetaCyc, so a group may be only a fragment of its pathway.

Benzoate degradation
1. 3-oxoadipyl-CoA thiolase, EC 2.3.1.16, 2.3.1.174
   Coenzyme A + 3-Oxoadipyl-CoA => Succinyl-CoA + Acetyl-CoA  (cytosol)

Alternate Carbon
1. Trans-aconitate methyltransferase, EC 2.1.1.144
   acon-T + S-Adenosyl-L-methionine => E-3-carboxy-2-pentenedioate 6-methyl ester + S-Adenosyl-L-homocysteine  (cytosol)

Glycine, serine and threonine metabolism
1. Betaine-aldehyde dehydrogenase, EC 1.2.1.8
   Betaine aldehyde + H2O + Nicotinamide adenine dinucleotide => 2 H+ + Glycine betaine + Nicotinamide adenine dinucleotide - reduced  (cytosol)

ROS Detoxification
1. Catalase, EC 1.11.1.21, 1.11.1.6
   2 Hydrogen peroxide => 2 H2O + O2  (cytosol)
2. Superoxide dismutase, EC 1.15.1.1
   2 H+ + 2 Superoxide anion => Hydrogen peroxide + O2  (cytosol)

Other Amino Acid Metabolism
1. Choline dehydrogenase, EC 1.1.1, 1.1.1.1
   Choline C5H14NO + Nicotinamide adenine dinucleotide => Betaine aldehyde + H+ + Nicotinamide adenine dinucleotide - reduced  (cytosol)

Sulfite metabolism
1. Cyanide sulfurtransferase, EC 2.8.1.1
   Hydrogen cyanide + Thiosulfate => Sulfite + Thiocyanate + H+  (cytosol)

Glyoxylate Metabolism
1. Glycerate kinase, EC 2.7.1.31
   ATP C10H12N5O13P3 + (R)-Glycerate => ADP C10H12N5O10P2 + H+ + 3-Phospho-D-glycerate  (cytosol)
2. Glycolate dehydrogenase (NADP), EC 1.1.1.79
   Glyoxylate + H+ + Nicotinamide adenine dinucleotide phosphate - reduced => Nicotinamide adenine dinucleotide phosphate + Glycolate C2H3O3  (cytosol)

Ubiquinone and other terpenoid-quinone biosynthesis
1. ICHORSi
   Chorismate => Isochorismate  (cytosol)

Biomass and maintenance functions
1. Nucleoside-triphosphatase (ATP), EC 3.6.1.15, 3.6.1.3, 3.6.1.5
   ATP C10H12N5O13P3 + H2O => ADP C10H12N5O10P2 + H+ + Phosphate  (cytosol)

Respiration
1. PPK2r
   ATP C10H12N5O13P3 + Diphosphate <=> ADP C10H12N5O10P2 + Inorganic triphosphate  (cytosol)
2. PPKr
   ATP C10H12N5O13P3 + Phosphate <=> ADP C10H12N5O10P2 + Diphosphate  (cytosol)

Glycine, serine, alanine, and threonine metabolism
1. THRA2i
   athr-L => Acetaldehyde + Glycine  (cytosol)